Path2Models BMID000000140374: Tropane, piperidine and pyridine alkaloid biosynthesis
Organism: Pantoea ananatis (strain LMG 20103)
4 reactions and 5 genes.
The model assigns no subsystems; reactions are grouped by the KEGG pathway of their KEGG reaction, so a group may be only a fragment of its pathway. Arrows are two-way because the pipeline did not curate directions.

reaction | equation | compartment | EC | gene rule | PMID
L-lysine carboxy-lyase (cadaverine-forming) | H(+) + L-lysinium(1+) <-> CO(2) + cadaverine | intracellular | 4.1.1.18 | PANA_0810 | -
L-Phenylalanine:2-oxoglutarate aminotransferase | 2-oxoglutarate + L-phenylalanine <-> keto-phenylpyruvate + L-glutamate | intracellular | 2.6.1.1, 2.6.1.24, 2.6.1.42, 2.6.1.5, 2.6.1.57, 2.6.1.58, 2.6.1.60, 2.6.1.7, 2.6.1.9 | PANA_0267 or PANA_2469 or PANA_1370 | -
L-phenylalanine:pyruvate aminotransferase | pyruvate + L-phenylalanine <-> keto-phenylpyruvate + L-alanine zwitterion | intracellular | 2.6.1.58 | PANA_0267 or PANA_1370 or PANA_2469 | -
(E)-cinnamoyl-CoA:(R)-phenyllactate CoA-transferase | (R)-3-phenyllactate + (E)-cinnamoyl-CoA(4-) <-> (R)-phenyllactoyl-CoA(4-) + (2E)-3-phenylprop-2-enoate | intracellular | 2.8.3.17 | MetaCyc_GJNK_1197_MONOMER | -